Protein export - Aquimarina sp. AD1
KEGG pathway aqa03060
Organism: Aquimarina sp. AD1 (Prokaryotes > Bacteria > Bacteroidota > Aquimarina)
The steps and any description are KEGG's general ones. This genome's genes are matched to them by orthology.
Class: Genetic Information Processing > Folding, sorting and degradation

[Genes]
- secY (D1815_11675): preprotein translocase subunit SecY [K03076]
- secE (D1815_22625): preprotein translocase subunit SecE [K03073]
- secG (D1815_14065): preprotein translocase subunit SecG [K03075]
- D1815_22255: protein translocase subunit SecDF [K12257]
- yajC (D1815_23065): preprotein translocase subunit YajC [K03210]
- yidC (D1815_23410): membrane protein insertase YidC [K03217]
- secA (D1815_10315): preprotein translocase subunit SecA [K03070; EC 7.4.2.8]
- D1815_11545: signal recognition particle protein [K03106; EC 3.6.5.4]
- ffs (D1815_08605): signal recognition particle sRNA small type [K01983]
- ftsY (D1815_10175): signal recognition particle-docking protein FtsY [K03110]
- tatA (D1815_16785): twin-arginine translocase TatA/TatE family subunit [K03116]
- D1815_22075: twin-arginine translocase TatA/TatE family subunit [K03116]
- tatC (D1815_22930): twin-arginine translocase subunit TatC [K03118]
- lepB (D1815_09480): signal peptidase I [K03100; EC 3.4.21.89]
- lspA (D1815_03365): signal peptidase II [K03101; EC 3.4.23.36]
- D1815_15460: lipoprotein signal peptidase [K03101; EC 3.4.23.36]
